2015_08_04_model (marichards/methanococcus): Methionine Biosynthesis
Organism: an organism or community that the file does not name
10 reactions and 7 genes.

- O-Acetyl-L-homoserine + H2S2O3 + Reduced thioredoxin → Oxidized thioredoxin + Homocysteine + Sulfite + Acetate in the cytosol. O-Acetyl-L-homoserine acetate-lyase (adding methanethiol) (EC 2.5.1.49), encoded by mmp0012.
- Homocysteine + 5-Methyltetrahydropteroyltri-L-glutamate ⇌ L-Methionine + Tetrahydropteroyltri-L-glutamate in the cytosol. 5-Methyltetrahydropteroyltri-L-glutamate:L-homocysteine (EC 2.1.1.14), encoded by mmp0401.
- L-Methionine + H2O + ATP → Phosphate + PPi + S-Adenosyl-L-methionine in the cytosol. ATP:L-methione S-adenosyltransferase (EC 2.5.1.6), encoded by mmp1640.
- L-Aspartate4-semialdehyde + H2S + H2 ⇌ Homocysteine + H2O in the cytosol. Homocysteine Synthesis, encoded by mmp1358 and mmp1359.
- Homocysteine + 5-Methyl-H4MPT → L-Methionine + H4MPT in the cytosol. Methionine Synthase, encoded by mmp0401.
- H + NADPH + L-Aspartate4-semialdehyde → NADP + L-Homoserine in the cytosol. L-Homoserine:NADP+ oxidoreductase (EC 1.1.1.3), encoded by mmp1702.
- L-Homoserine + ATP ⇌ ADP + O-Phospho-L-homoserine in the cytosol. ATP:L-homoserine O-phosphotransferase (EC 2.7.1.39), encoded by mmp0295.
- O-Acetyl-L-homoserine + H2S → H + Homocysteine + Acetate in the cytosol. O-Acetyl-L-homoserine acetate-lyase (adding methanethiol) (EC 2.5.1.49, 4.2.99.8, 4.2.99.10), encoded by mmp0012.
- H + NADH + L-Aspartate4-semialdehyde → NAD + L-Homoserine in the cytosol. L-Homoserine:NAD+ oxidoreductase (EC 1.1.1.3), encoded by mmp1702.
- H2S + O-Succinyl-L-homoserine → H + Homocysteine + Succinate in the cytosol. O-Succinyl-L-homoserine succinate-lyase (adding cysteine) (EC 2.5.1.48, 4.2.99.9, 2.5.1.-), encoded by mmp0012.